AGORA2 Enterococcus faecalis B69486: Nucleotide salvage pathway
Organism: Enterococcus faecalis B69486
4 reactions and 4 genes.

reaction | equation | compartment | EC | gene rule | PMID
ADPT: Adenine Phosphoribosyltransferase | Adenine + 5-Phospho-alpha-D-ribose 1-diphosphate -> AMP + Diphosphate | cytosol | 2.4.2.7, 2.4.2.8 | Q99_RS09710 | -
GUAPRT: Guanine Phosphoribosyltransferase | Guanine + 5-Phospho-alpha-D-ribose 1-diphosphate -> GMP + Diphosphate | cytosol | 2.4.2.22, 2.4.2.7, 2.4.2.8 | Q99_RS18510 | -
HXPRT: Hypoxanthine Phosphoribosyltransferase (Hypoxanthine) | Hypoxanthine + 5-Phospho-alpha-D-ribose 1-diphosphate -> IMP + Diphosphate | cytosol | 2.4.2.8 | Q99_RS18510 | -
UPPRT: uracil phosphoribosyltransferase | 5-Phospho-alpha-D-ribose 1-diphosphate + uracil -> Diphosphate + UMP | cytosol | 2.4.2.9 | (Q99_RS09550 or Q99_RS05960) and Q99_RS09550 | -